Microbial metabolism in diverse environments - Streptococcus thermophilus ND03
KEGG pathway stn01120
Organism: Streptococcus thermophilus ND03 (Prokaryotes > Bacteria > Bacilli > Streptococcus)
The steps and any description are KEGG's general ones. This genome's genes are matched to them by orthology.
Class: Pathway map

## Phosphate acetyltransferase-acetate kinase pathway, acetyl-CoA => acetate (module M00579, complete in this genome)
1. Acetyl-CoA <=> Acetyl phosphate. Acetyl-CoA + Orthophosphate <=> CoA + Acetyl phosphate (R00230, EC 2.3.1.8). Catalysed by phosphate acetyltransferase: STND_1388.
2. Acetyl phosphate <=> Acetate. ATP + Acetate <=> ADP + Acetyl phosphate (R00315, EC 2.7.2.1). Catalysed by acetate kinase: STND_1796.

## Reductive pentose phosphate cycle (Calvin cycle) (module M00165, partly present)
1. CO2 + D-Ribulose 1,5-bisphosphate <=> 3-Phospho-D-glycerate. Reaction R00024. No gene is listed for this step.
2. 3-Phospho-D-glycerate <=> 3-Phospho-D-glyceroyl phosphate. ATP + 3-Phospho-D-glycerate <=> ADP + 3-Phospho-D-glyceroyl phosphate (R01512, EC 2.7.2.3). Catalysed by phosphoglycerate kinase: STND_1718.
3. 3-Phospho-D-glyceroyl phosphate <=> D-Glyceraldehyde 3-phosphate. D-Glyceraldehyde 3-phosphate + Orthophosphate + NAD+ <=> 3-Phospho-D-glyceroyl phosphate + NADH + H+ (R01061, EC 1.2.1.12). Catalysed by glyceraldehyde 3-phosphate dehydrogenase (phosphorylating): STND_1725.
4. D-Glyceraldehyde 3-phosphate <=> Glycerone phosphate (R01015, EC 5.3.1.1). Catalysed by triosephosphate isomerase (TIM): STND_0485.
5. D-Glyceraldehyde 3-phosphate + Glycerone phosphate <=> D-Fructose 1,6-bisphosphate. D-Fructose 1,6-bisphosphate <=> Glycerone phosphate + D-Glyceraldehyde 3-phosphate (R01068, EC 4.1.2.13). Catalysed by fructose-bisphosphate aldolase, class II: STND_1852.
6. D-Fructose 1,6-bisphosphate <=> D-Fructose 6-phosphate. Reaction R00762. No gene is listed for this step.
7. D-Fructose 6-phosphate + D-Glyceraldehyde 3-phosphate <=> D-Erythrose 4-phosphate + D-Xylulose 5-phosphate (R01067, EC 2.2.1.1). Catalysed by transketolase: STND_0301.
8. D-Erythrose 4-phosphate + Glycerone phosphate <=> Sedoheptulose 1,7-bisphosphate. Sedoheptulose 1,7-bisphosphate <=> Glycerone phosphate + D-Erythrose 4-phosphate (R01829, EC 4.1.2.13). Catalysed by fructose-bisphosphate aldolase, class II: STND_1852.
9. From the product of step 7: D-Erythrose 4-phosphate + D-Fructose 6-phosphate <=> Sedoheptulose 7-phosphate + D-Glyceraldehyde 3-phosphate. Reaction R08575. No gene is listed for this step.
10. From the product of step 8: Sedoheptulose 1,7-bisphosphate <=> Sedoheptulose 7-phosphate. Reaction R01845. No gene is listed for this step.
11. Sedoheptulose 7-phosphate + D-Glyceraldehyde 3-phosphate <=> D-Ribose 5-phosphate + D-Xylulose 5-phosphate (R01641, EC 2.2.1.1). Catalysed by transketolase: STND_0301.
12. D-Ribose 5-phosphate <=> D-Ribulose 5-phosphate (R01056, EC 5.3.1.6). Catalysed by ribose 5-phosphate isomerase A: STND_1043.
13. From the product of step 11: D-Xylulose 5-phosphate <=> D-Ribulose 5-phosphate. D-Ribulose 5-phosphate <=> D-Xylulose 5-phosphate (R01529, EC 5.1.3.1). Catalysed by ribulose-phosphate 3-epimerase: STND_1733.
14. D-Ribulose 5-phosphate <=> D-Ribulose 1,5-bisphosphate. Reaction R01523. No gene is listed for this step.

## Pentose phosphate pathway (Pentose phosphate cycle) (module M00004, partly present)
1. beta-D-Glucose 6-phosphate <=> D-Glucono-1,5-lactone 6-phosphate. Reaction R02736 or R10907. No gene is listed for this step.
2. D-Glucono-1,5-lactone 6-phosphate <=> 6-Phospho-D-gluconate. Reaction R02035. No gene is listed for this step.
3. 6-Phospho-D-gluconate <=> D-Ribulose 5-phosphate. Reaction R01528 or R10221. No gene is listed for this step.
4. D-Ribulose 5-phosphate <=> D-Xylulose 5-phosphate. Reaction R01529 (STND_1733), as in step 13 of module M00165.
5. From the product of step 3: D-Ribulose 5-phosphate <=> D-Ribose 5-phosphate. Reaction R01056 (STND_1043), as in step 12 of module M00165.
6. D-Ribose 5-phosphate + D-Xylulose 5-phosphate <=> Sedoheptulose 7-phosphate + D-Glyceraldehyde 3-phosphate. Reaction R01641 (STND_0301), as in step 11 of module M00165.
7. Sedoheptulose 7-phosphate + D-Glyceraldehyde 3-phosphate <=> D-Erythrose 4-phosphate + D-Fructose 6-phosphate. Reaction R08575. No gene is listed for this step.
8. D-Erythrose 4-phosphate + D-Xylulose 5-phosphate <=> D-Fructose 6-phosphate + D-Glyceraldehyde 3-phosphate. Reaction R01067 (STND_0301), as in step 7 of module M00165.
9. D-Fructose 6-phosphate <=> alpha-D-Glucose 6-phosphate. alpha-D-Glucose 6-phosphate <=> D-Fructose 6-phosphate (R13199, EC 5.3.1.9). Catalysed by glucose-6-phosphate isomerase: STND_0195.
10. alpha-D-Glucose 6-phosphate <=> beta-D-Glucose 6-phosphate (R02739, EC 5.3.1.9). Catalysed by glucose-6-phosphate isomerase: STND_0195.

## Further reactions
  Acetyl-CoA <=> Malonyl-CoA. ATP + Acetyl-CoA + HCO3- <=> ADP + Orthophosphate + Malonyl-CoA (R00742, EC 6.4.1.2). Catalysed by acetyl-CoA carboxylase, biotin carboxylase subunit: STND_0382; acetyl-CoA carboxylase carboxyl transferase subunit alpha: STND_0384; acetyl-CoA carboxylase carboxyl transferase subunit beta: STND_0383; acetyl-CoA carboxylase biotin carboxyl carrier protein: STND_0380.
  Catechol <=> 2-Hydroxymuconate semialdehyde. Catechol + Oxygen <=> 2-Hydroxymuconate semialdehyde (R00816, EC 1.13.11.2). Catalysed by catechol 2,3-dioxygenase: STND_1290.
  2-Hydroxymuconate <=> gamma-Oxalocrotonate (R03966, EC 5.3.2.6). Catalysed by 4-oxalocrotonate tautomerase: STND_1048.
  4-Methylcatechol <=> 2-Hydroxy-5-methyl-cis,cis-muconic semialdehyde. 4-Methylcatechol + Oxygen <=> 2-Hydroxy-5-methyl-cis,cis-muconic semialdehyde (R05295, EC 1.13.11.2). Catalysed by catechol 2,3-dioxygenase: STND_1290.
  2-Hydroxy-5-methyl-cis,cis-muconate <=> 2-Oxo-5-methyl-cis-muconate (R05389, EC 5.3.2.6). Catalysed by 4-oxalocrotonate tautomerase: STND_1048.
  Phosphoenolpyruvate <=> Oxaloacetate. Orthophosphate + Oxaloacetate <=> H2O + Phosphoenolpyruvate + CO2 (R00345, EC 4.1.1.31). Catalysed by phosphoenolpyruvate carboxylase: STND_0708.
  2-Oxoglutarate <=> Isocitrate. Isocitrate + NADP+ <=> 2-Oxoglutarate + CO2 + NADPH + H+ (R00267, EC 1.1.1.42). Catalysed by isocitrate dehydrogenase: STND_1216.
  Isocitrate <=> cis-Aconitate. Isocitrate <=> cis-Aconitate + H2O (R01900, EC 4.2.1.3). Catalysed by aconitate hydratase: STND_1218.
  cis-Aconitate <=> Citrate. Citrate <=> cis-Aconitate + H2O (R01325, EC 4.2.1.3). Catalysed by aconitate hydratase: STND_1218.
  Oxaloacetate + Acetyl-CoA <=> Citrate. Citrate + CoA <=> Acetyl-CoA + H2O + Oxaloacetate (R00351, EC 2.3.3.1, 2.3.3.5). Catalysed by citrate synthase: STND_1217.
  Isocitrate <=> Oxalosuccinate. Isocitrate + NADP+ <=> Oxalosuccinate + NADPH + H+ (R01899, EC 1.1.1.42). Catalysed by isocitrate dehydrogenase: STND_1216.
  Oxalosuccinate <=> 2-Oxoglutarate. Oxalosuccinate <=> 2-Oxoglutarate + CO2 (R00268, EC 1.1.1.42). Catalysed by isocitrate dehydrogenase: STND_1216.
  2-Oxoglutarate <=> L-Glutamate. L-Glutamate + NADP+ + H2O <=> 2-Oxoglutarate + Ammonia + NADPH + H+ (R00248, EC 1.4.1.4). Catalysed by glutamate dehydrogenase (NADP+): STND_0425.
  Glycine <=> L-Serine. 5,10-Methylenetetrahydrofolate + Glycine + H2O <=> Tetrahydrofolate + L-Serine (R00945, EC 2.1.2.1). Catalysed by glycine hydroxymethyltransferase: STND_0743.
  D-Glycerate <=> 2-Phospho-D-glycerate. D-Glycerate + ATP <=> 2-Phospho-D-glycerate + ADP (R08572, EC 2.7.1.165). Catalysed by glycerate 2-kinase: STND_0632.
  2-Phospho-D-glycerate <=> Phosphoenolpyruvate. 2-Phospho-D-glycerate <=> Phosphoenolpyruvate + H2O (R00658, EC 4.2.1.11). Catalysed by enolase 1/2/3: STND_0634.
  Formate + Tetrahydrofolate <=> 10-Formyltetrahydrofolate. Tetrahydrofolate + Formate + ATP <=> ADP + Orthophosphate + 10-Formyltetrahydrofolate (R00943, EC 6.3.4.3). Catalysed by formate--tetrahydrofolate ligase: STND_0782.
  10-Formyltetrahydrofolate <=> 5,10-Methenyltetrahydrofolate. 5,10-Methenyltetrahydrofolate + H2O <=> 10-Formyltetrahydrofolate + H+ (R01655, EC 3.5.4.9). Catalysed by methylenetetrahydrofolate dehydrogenase (NADP+) / methenyltetrahydrofolate cyclohydrolase: STND_0611.
  5,10-Methenyltetrahydrofolate <=> 5,10-Methylenetetrahydrofolate. 5,10-Methylenetetrahydrofolate + NADP+ <=> 5,10-Methenyltetrahydrofolate + NADPH (R01220, EC 1.5.1.5). Catalysed by methylenetetrahydrofolate dehydrogenase (NADP+) / methenyltetrahydrofolate cyclohydrolase: STND_0611.
  5,10-Methylenetetrahydrofolate <=> 5-Methyltetrahydrofolate. 5-Methyltetrahydrofolate + NAD+ <=> 5,10-Methylenetetrahydrofolate + NADH + H+ (R07168, EC 1.5.1.54). Catalysed by methylenetetrahydrofolate reductase (NADH): STND_0777.
  L-Aspartate <=> 4-Phospho-L-aspartate. ATP + L-Aspartate <=> ADP + 4-Phospho-L-aspartate (R00480, EC 2.7.2.4). Catalysed by aspartate kinase: STND_0370.
  4-Phospho-L-aspartate <=> L-Aspartate 4-semialdehyde. L-Aspartate 4-semialdehyde + Orthophosphate + NADP+ <=> 4-Phospho-L-aspartate + NADPH + H+ (R02291, EC 1.2.1.11). Catalysed by aspartate-semialdehyde dehydrogenase: STND_1246.
  D-Fructose 6-phosphate <=> D-Fructose 1,6-bisphosphate. ATP + D-Fructose 6-phosphate <=> ADP + D-Fructose 1,6-bisphosphate (R00756, EC 2.7.1.11). Catalysed by 6-phosphofructokinase 1: STND_1133.
  (Z)-But-2-ene-1,2,3-tricarboxylate <=> (2S,3R)-3-Hydroxybutane-1,2,3-tricarboxylate. (2S,3R)-3-Hydroxybutane-1,2,3-tricarboxylate <=> (Z)-But-2-ene-1,2,3-tricarboxylate + H2O (R04425, EC 4.2.1.99). Catalysed by aconitate hydratase A / 2-methylisocitrate dehydratase: STND_1218.
  Pyruvate <=> Phosphoenolpyruvate. ATP + Pyruvate <=> ADP + Phosphoenolpyruvate (R00200, EC 2.7.1.40). Catalysed by pyruvate kinase: STND_1132.
  Pyruvate <=> Acetyl-CoA. Pyruvate + CoA + NAD+ <=> Acetyl-CoA + CO2 + NADH + H+ (R00209, EC 1.2.1.104). Catalysed by pyruvate dehydrogenase E1 component subunit alpha: STND_0988; pyruvate dehydrogenase E1 component subunit beta: STND_0987; dihydrolipoyl dehydrogenase: STND_0985; pyruvate dehydrogenase E2 component (dihydrolipoyllysine-residue acetyltransferase): STND_0986.
  Pyruvate <=> Acetyl-CoA. Acetyl-CoA + Formate <=> CoA + Pyruvate (R00212, EC 2.3.1.54). Catalysed by formate C-acetyltransferase: STND_1594.
  2-Oxoglutarate <=> Succinyl-CoA. 2-Oxoglutarate + CoA + NAD+ <=> Succinyl-CoA + CO2 + NADH + H+ (R08549, EC 1.2.1.105). Catalysed by dihydrolipoyl dehydrogenase: STND_0985.
  L-Glutamate <=> 4-Aminobutanoate. L-Glutamate <=> 4-Aminobutanoate + CO2 (R00261, EC 4.1.1.15). Catalysed by glutamate decarboxylase: STND_0388.
  3-Phospho-D-glycerate <=> 3-Phosphonooxypyruvate. 3-Phospho-D-glycerate + NAD+ <=> 3-Phosphonooxypyruvate + NADH + H+ (R01513, EC 1.1.1.95). Catalysed by D-3-phosphoglycerate dehydrogenase / 2-oxoglutarate reductase: STND_1461.
  D-Glyceraldehyde 3-phosphate <=> 3-Phospho-D-glycerate. D-Glyceraldehyde 3-phosphate + NADP+ + H2O <=> 3-Phospho-D-glycerate + NADPH + H+ (R01058, EC 1.2.1.9). Catalysed by glyceraldehyde-3-phosphate dehydrogenase (NADP+): STND_1212.
  D-Ribose 5-phosphate <=> 5-Phospho-alpha-D-ribose 1-diphosphate. ATP + D-Ribose 5-phosphate <=> AMP + 5-Phospho-alpha-D-ribose 1-diphosphate (R01049, EC 2.7.6.1). Catalysed by ribose-phosphate pyrophosphokinase: STND_0021, STND_1393.
  L-Serine <=> O-Acetyl-L-serine. L-Serine + Acetyl-CoA <=> O-Acetyl-L-serine + CoA (R00586, EC 2.3.1.30). Catalysed by serine O-acetyltransferase: STND_0088, STND_0835.
  Hydrogen sulfide + O-Acetyl-L-serine <=> Acetate + L-Cysteine. O-Acetyl-L-serine + Hydrogen sulfide <=> L-Cysteine + Acetate (R00897, EC 2.5.1.47). Catalysed by cysteine synthase: STND_0359, STND_0833.
  L-Serine <=> 5,10-Methylenetetrahydromethanopterin. L-Serine + 5,6,7,8-Tetrahydromethanopterin <=> 5,10-Methylenetetrahydromethanopterin + Glycine + H2O (R09099, EC 2.1.2.1). Catalysed by glycine hydroxymethyltransferase: STND_0743.
  2-Phospho-D-glycerate <=> 3-Phospho-D-glycerate (R01518, EC 5.4.2.11). Catalysed by 2,3-bisphosphoglycerate-dependent phosphoglycerate mutase: STND_1142.
  alpha-D-Glucose 6-phosphate <=> beta-D-Fructose 6-phosphate (R02740, EC 5.3.1.9). Catalysed by glucose-6-phosphate isomerase: STND_0195.
  2,3-Dihydroxytoluene <=> 2-Hydroxy-6-keto-2,4-heptadienoate. 2,3-Dihydroxytoluene + Oxygen <=> 2-Hydroxy-6-keto-2,4-heptadienoate (R04089, EC 1.13.11.2). Catalysed by catechol 2,3-dioxygenase: STND_1290.
  L-Aspartate 4-semialdehyde <=> (2S,4S)-4-Hydroxy-2,3,4,5-tetrahydrodipicolinate. L-Aspartate 4-semialdehyde + Pyruvate <=> (2S,4S)-4-Hydroxy-2,3,4,5-tetrahydrodipicolinate + H2O (R10147, EC 4.3.3.7). Catalysed by 4-hydroxy-tetrahydrodipicolinate synthase: STND_1245.
  Urea <=> HCO3- + Ammonia. Urea + 2 H2O <=> HCO3- + 2 Ammonia (R13420, EC 3.5.1.5). Catalysed by urease subunit alpha: STND_0276; urease subunit beta: STND_0275; urease subunit gamma: STND_0274.
  Ammonia <=> L-Glutamine. ATP + L-Glutamate + Ammonia <=> ADP + Orthophosphate + L-Glutamine (R00253, EC 6.3.1.2). Catalysed by glutamine synthetase: STND_1712.
  3'-Phosphoadenylyl sulfate <=> Adenylyl sulfate. 3'-Phosphoadenylyl sulfate + H2O <=> Adenylyl sulfate + Orthophosphate (R00508, EC 3.1.3.7). Catalysed by bifunctional oligoribonuclease and PAP phosphatase NrnA: STND_0736.
  O-Succinyl-L-homoserine + Hydrogen sulfide <=> L-Homocysteine + Succinate (R01288, EC 2.5.1.48). Catalysed by cystathionine gamma-synthase: STND_0344.
  Thiosulfate <=> Sulfite. Thiosulfate + Cyanide ion <=> Sulfite + Thiocyanate (R01931, EC 2.8.1.1). Catalysed by thiosulfate sulfurtransferase: STND_0879.
  D-Glucose 1-phosphate <=> UDP-glucose. UTP + D-Glucose 1-phosphate <=> Diphosphate + UDP-glucose (R00289, EC 2.7.7.9). Catalysed by UTP--glucose-1-phosphate uridylyltransferase: STND_1770.
  UDP-glucose <=> UDP-glucuronate. UDP-glucose + H2O + 2 NAD+ <=> UDP-glucuronate + 2 NADH + 2 H+ (R00286, EC 1.1.1.22). Catalysed by UDPglucose 6-dehydrogenase: STND_0047.
  O-Phospho-L-serine <=> L-Serine. O-Phospho-L-serine + H2O <=> L-Serine + Orthophosphate (R00582, EC 3.1.3.3). Catalysed by phosphoserine phosphatase: STND_1452.
  Ethanol <=> Acetaldehyde. Ethanol + NAD+ <=> Acetaldehyde + NADH + H+ (R00754, EC 1.1.1.1). Catalysed by alcohol dehydrogenase, propanol-preferring: STND_0859.
  D-Fructose 1-phosphate <=> Glycerone phosphate. D-Fructose 1-phosphate <=> Glycerone phosphate + D-Glyceraldehyde (R02568, EC 4.1.2.13). Catalysed by fructose-bisphosphate aldolase, class II: STND_1852.
  alpha-D-Glucose <=> beta-D-Glucose (R01602, EC 5.1.3.3). Catalysed by aldose 1-epimerase: STND_1334.
  beta-D-Glucose <=> beta-D-Glucose 6-phosphate. ATP + beta-D-Glucose <=> ADP + beta-D-Glucose 6-phosphate (R01600, EC 2.7.1.2). Catalysed by glucokinase: STND_0717.
  alpha-D-Glucose <=> alpha-D-Glucose 6-phosphate. ATP + alpha-D-Glucose <=> ADP + alpha-D-Glucose 6-phosphate (R01786, EC 2.7.1.2). Catalysed by glucokinase: STND_0717.
  D-Glucose 1-phosphate <=> alpha-D-Glucose 6-phosphate (R00959, EC 5.4.2.2). Catalysed by phosphoglucomutase: STND_0778.
  Benzoyl phosphate <=> Benzoate. Benzoyl phosphate + H2O <=> Benzoate + Orthophosphate (R01421, EC 3.6.1.7). Catalysed by acylphosphatase: STND_0244.
  L-Homoserine <=> O-Phospho-L-homoserine. ATP + L-Homoserine <=> ADP + O-Phospho-L-homoserine (R01771, EC 2.7.1.39). Catalysed by homoserine kinase: STND_0467.
  O-Phospho-L-homoserine <=> L-Threonine. O-Phospho-L-homoserine + H2O <=> L-Threonine + Orthophosphate (R01466, EC 4.2.3.1). Catalysed by threonine synthase: STND_1818.
  L-Homoserine <=> L-Aspartate 4-semialdehyde. L-Homoserine + NAD+ <=> L-Aspartate 4-semialdehyde + NADH + H+ (R01773, EC 1.1.1.3). Catalysed by homoserine dehydrogenase: STND_0466.
  L-Homoserine <=> L-Aspartate 4-semialdehyde. L-Homoserine + NADP+ <=> L-Aspartate 4-semialdehyde + NADPH + H+ (R01775, EC 1.1.1.3). Catalysed by homoserine dehydrogenase: STND_0466.
  L-Homoserine <=> O-Succinyl-L-homoserine. Succinyl-CoA + L-Homoserine <=> CoA + O-Succinyl-L-homoserine (R01777, EC 2.3.1.46). Catalysed by homoserine O-succinyltransferase/O-acetyltransferase: STND_1159.
  (S)-Lactate <=> Pyruvate. (S)-Lactate + NAD+ <=> Pyruvate + NADH + H+ (R00703, EC 1.1.1.27). Catalysed by L-lactate dehydrogenase: STND_0644, STND_1230.
  meso-2,6-Diaminoheptanedioate <=> L-Lysine. meso-2,6-Diaminoheptanedioate <=> L-Lysine + CO2 (R00451, EC 4.1.1.20). Catalysed by diaminopimelate decarboxylase: STND_0250.
  D-Fructose <=> D-Fructose 1-phosphate. Protein N(pi)-phospho-L-histidine + D-Fructose <=> Protein histidine + D-Fructose 1-phosphate (R03232, EC 2.7.1.202). Catalysed by fructose PTS system EIIBC or EIIC component: STND_0404.
  O-Phospho-L-serine <=> 3-Phosphonooxypyruvate. O-Phospho-L-serine + 2-Oxoglutarate <=> 3-Phosphonooxypyruvate + L-Glutamate (R04173, EC 2.6.1.52). Catalysed by phosphoserine aminotransferase: STND_1463.
  2,3,4,5-Tetrahydrodipicolinate <=> (2S,4S)-4-Hydroxy-2,3,4,5-tetrahydrodipicolinate. 2,3,4,5-Tetrahydrodipicolinate + NAD+ + H2O <=> (2S,4S)-4-Hydroxy-2,3,4,5-tetrahydrodipicolinate + NADH + H+ (R04198, EC 1.17.1.8). Catalysed by 4-hydroxy-tetrahydrodipicolinate reductase: STND_0419.
  2,3,4,5-Tetrahydrodipicolinate <=> (2S,4S)-4-Hydroxy-2,3,4,5-tetrahydrodipicolinate. 2,3,4,5-Tetrahydrodipicolinate + NADP+ + H2O <=> (2S,4S)-4-Hydroxy-2,3,4,5-tetrahydrodipicolinate + NADPH + H+ (R04199, EC 1.17.1.8). Catalysed by 4-hydroxy-tetrahydrodipicolinate reductase: STND_0419.
  2,3,4,5-Tetrahydrodipicolinate <=> N-Succinyl-2-L-amino-6-oxoheptanedioate. Succinyl-CoA + 2,3,4,5-Tetrahydrodipicolinate + H2O <=> CoA + N-Succinyl-2-L-amino-6-oxoheptanedioate (R04365, EC 2.3.1.117). Catalysed by 2,3,4,5-tetrahydropyridine-2,6-dicarboxylate N-succinyltransferase: STND_1776.
  N-Succinyl-LL-2,6-diaminoheptanedioate <=> N-Succinyl-2-L-amino-6-oxoheptanedioate. N-Succinyl-LL-2,6-diaminoheptanedioate + 2-Oxoglutarate <=> N-Succinyl-2-L-amino-6-oxoheptanedioate + L-Glutamate (R04475, EC 2.6.1.17). Catalysed by acetylornithine/N-succinyldiaminopimelate aminotransferase: STND_0464.
  3-Sulfocatechol <=> 2-Hydroxymuconate. 3-Sulfocatechol + Oxygen + H2O <=> 2-Hydroxymuconate + Sulfite (R07795, EC 1.13.11.2). Catalysed by catechol 2,3-dioxygenase: STND_1290.
  trans-3-Chloro-2-propene-1-ol <=> trans-3-Chloroallyl aldehyde. trans-3-Chloro-2-propene-1-ol + NAD+ <=> trans-3-Chloroallyl aldehyde + NADH + H+ (R05233, EC 1.1.1.1). Catalysed by alcohol dehydrogenase, propanol-preferring: STND_0859.
  cis-3-Chloro-2-propene-1-ol <=> cis-3-Chloroallyl aldehyde. cis-3-Chloro-2-propene-1-ol + NAD+ <=> cis-3-Chloroallyl aldehyde + NADH + H+ (R05234, EC 1.1.1.1). Catalysed by alcohol dehydrogenase, propanol-preferring: STND_0859.
  3-Vinylcatechol <=> 2-Hydroxy-6-oxoocta-2,4,7-trienoate. 3-Vinylcatechol + Oxygen <=> 2-Hydroxy-6-oxoocta-2,4,7-trienoate (R05404, EC 1.13.11.2). Catalysed by catechol 2,3-dioxygenase: STND_1290.
  4-Chlorocatechol <=> 5-Chloro-2-hydroxymuconic semialdehyde. 4-Chlorocatechol + Oxygen <=> 5-Chloro-2-hydroxymuconic semialdehyde (R05406, EC 1.13.11.2). Catalysed by catechol 2,3-dioxygenase: STND_1290.
  1-Hydroxymethylnaphthalene <=> 1-Naphthaldehyde. 1-Hydroxymethylnaphthalene + NAD+ <=> 1-Naphthaldehyde + NADH + H+ (R06917, EC 1.1.1.1). Catalysed by alcohol dehydrogenase, propanol-preferring: STND_0859.
  (2-Naphthyl)methanol <=> 2-Naphthaldehyde. (2-Naphthyl)methanol + NAD+ <=> 2-Naphthaldehyde + NADH + H+ (R06927, EC 1.1.1.1). Catalysed by alcohol dehydrogenase, propanol-preferring: STND_0859.

## Modules complete in this genome
  Phosphate acetyltransferase-acetate kinase pathway, acetyl-CoA => acetate (M00579)

## Related pathways
  Glycolysis / Gluconeogenesis; Citrate cycle (TCA cycle); Pentose phosphate pathway; Fructose and mannose metabolism; Purine metabolism; Glycine, serine and threonine metabolism; Lysine biosynthesis; Tyrosine metabolism; Benzoate degradation; Inositol phosphate metabolism; Pyruvate metabolism; Xylene degradation; Chloroalkane and chloroalkene degradation; Naphthalene degradation; Glyoxylate and dicarboxylate metabolism; Methane metabolism; Carbon fixation by Calvin cycle; Other carbon fixation pathways; Vitamin B6 metabolism; Nicotinate and nicotinamide metabolism; Nitrogen metabolism; Sulfur metabolism
